A KEGG organism pathway
Organism: Salmonella enterica subsp. enterica serovar Typhimurium 138736 (Prokaryotes > Bacteria > Enterobacteria > Salmonella) (part 2 of 3)
Projected from a reference pathway through KEGG orthologs, so not all of it need apply to this organism.

Reaction sequence 14
(2) 3-Methyl-2-oxobutanoic acid <=> 2-Dehydropantoate. 5,10-Methylenetetrahydrofolate + 3-Methyl-2-oxobutanoic acid + H2O <=> Tetrahydrofolate + 2-Dehydropantoate (R01226, EC 2.1.2.11). Catalysed by 3-methyl-2-oxobutanoate hydroxymethyltransferase: panB (CY43_00915).
(3) 2-Dehydropantoate <=> (R)-Pantoate. (R)-Pantoate + NADP+ <=> 2-Dehydropantoate + NADPH + H+ (R02472, EC 1.1.1.169). Catalysed by 2-dehydropantoate 2-reductase: CY43_02510, CY43_13720.
(4) New starting compound: L-Aspartate <=> beta-Alanine. L-Aspartate <=> beta-Alanine + CO2 (R00489, EC 4.1.1.11). Catalysed by aspartate 1-decarboxylase: CY43_00905.
(5) (R)-Pantoate + beta-Alanine <=> Pantothenate. ATP + (R)-Pantoate + beta-Alanine <=> AMP + Diphosphate + Pantothenate (R02473, EC 6.3.2.1). Catalysed by pantoate--beta-alanine ligase: panC (CY43_00910).

Reaction sequence 15
(1) 3-Methyl-2-oxobutanoic acid + Acetyl-CoA <=> alpha-Isopropylmalate. alpha-Isopropylmalate + CoA <=> Acetyl-CoA + 3-Methyl-2-oxobutanoic acid + H2O (R01213, EC 2.3.3.13). Catalysed by 2-isopropylmalate synthase: CY43_00560.
(2) alpha-Isopropylmalate <=> (2R,3S)-3-Isopropylmalate. alpha-Isopropylmalate <=> 2-Isopropylmaleate + H2O (R03968, EC 4.2.1.33). Catalysed by 3-isopropylmalate/(R)-2-methylmalate dehydratase large subunit: CY43_00550, CY43_01970; 3-isopropylmalate/(R)-2-methylmalate dehydratase small subunit: leuD (CY43_00545), CY43_01975. Then: (2R,3S)-3-Isopropylmalate <=> 2-Isopropylmaleate + H2O (R04001, EC 4.2.1.33). Catalysed by 3-isopropylmalate/(R)-2-methylmalate dehydratase large subunit: CY43_00550, CY43_01970; 3-isopropylmalate/(R)-2-methylmalate dehydratase small subunit: leuD, CY43_01975.
(3) (2R,3S)-3-Isopropylmalate => 4-Methyl-2-oxopentanoate. (2R,3S)-3-Isopropylmalate + NAD+ <=> (2S)-2-Isopropyl-3-oxosuccinate + NADH + H+ (R04426, EC 1.1.1.85). Catalysed by 3-isopropylmalate dehydrogenase: CY43_00555. Then: 4-Methyl-2-oxopentanoate + CO2 <=> (2S)-2-Isopropyl-3-oxosuccinate (R01652). Non-enzymatic.

Reaction sequence 16
(1) D-Glucose 1-phosphate <=> dTDP-glucose. dTTP + D-Glucose 1-phosphate <=> Diphosphate + dTDP-glucose (R02328, EC 2.7.7.24). Catalysed by glucose-1-phosphate thymidylyltransferase: CY43_11305.
(2) dTDP-glucose <=> dTDP-4-oxo-6-deoxy-D-glucose. dTDP-glucose <=> dTDP-4-oxo-6-deoxy-D-glucose + H2O (R06513, EC 4.2.1.46). Catalysed by dTDP-glucose 4,6-dehydratase: CY43_11315, CY43_20535.
(3) dTDP-4-oxo-6-deoxy-D-glucose <=> dTDP-4-dehydro-beta-L-rhamnose (R06514, EC 5.1.3.13). Catalysed by dTDP-4-dehydrorhamnose 3,5-epimerase: CY43_11300.
(4) dTDP-4-dehydro-beta-L-rhamnose <=> dTDP-L-rhamnose. dTDP-L-rhamnose + NADP+ <=> dTDP-4-dehydro-beta-L-rhamnose + NADPH + H+ (R02777, EC 1.1.1.133). Catalysed by dTDP-4-dehydrorhamnose reductase: CY43_11310.

Reaction sequence 17
(1) Chorismate <=> Prephenate (R01715, EC 5.4.99.5). Catalysed by chorismate mutase: CY43_06460; chorismate mutase / prephenate dehydratase: pheA (CY43_14190); chorismate mutase / prephenate dehydrogenase: tyrA (CY43_14200).
(2) Prephenate <=> Phenylpyruvate. Prephenate <=> Phenylpyruvate + H2O + CO2 (R01373, EC 4.2.1.51). Catalysed by chorismate mutase / prephenate dehydratase: pheA.
(3) Phenylpyruvate <=> L-Phenylalanine. L-Phenylalanine + 2-Oxoglutarate <=> Phenylpyruvate + L-Glutamate (R00694, EC 2.6.1.1, 2.6.1.57, 2.6.1.9). Catalysed by aspartate aminotransferase: CY43_05100; histidinol-phosphate aminotransferase: CY43_11180; aromatic-amino-acid transaminase: CY43_22180.

Reaction sequence 18
(1) L-Serine <=> O-Acetyl-L-serine. L-Serine + Acetyl-CoA <=> O-Acetyl-L-serine + CoA (R00586, EC 2.3.1.30). Catalysed by serine O-acetyltransferase: cysE (CY43_19195).
(2) O-Acetyl-L-serine + Hydrogen sulfide <=> L-Cysteine. O-Acetyl-L-serine + Hydrogen sulfide <=> L-Cysteine + Acetate (R00897, EC 2.5.1.47). Catalysed by cysteine synthase: CY43_13000.

Reaction sequence 19 (genes listed for only part of it)
(1) Dimethylallyl diphosphate + Isopentenyl diphosphate <=> Geranyl diphosphate. Dimethylallyl diphosphate + Isopentenyl diphosphate <=> Diphosphate + Geranyl diphosphate (R01658, EC 2.5.1.1). Catalysed by farnesyl diphosphate synthase: CY43_02450.
(2) Geranyl diphosphate + Isopentenyl diphosphate <=> trans,trans-Farnesyl diphosphate. Geranyl diphosphate + Isopentenyl diphosphate <=> Diphosphate + trans,trans-Farnesyl diphosphate (R02003, EC 2.5.1.10). Catalysed by farnesyl diphosphate synthase: CY43_02450.
(3) trans,trans-Farnesyl diphosphate + Isopentenyl diphosphate <=> Geranylgeranyl diphosphate. Reaction R02061. No gene is listed for this step.

Reaction sequence 20 (genes listed for only part of it)
(1) L-Aspartate <=> 4-Phospho-L-aspartate. Reaction R00480 (CY43_22040, thrA, metL), as in step 1 of reaction sequence 12.
(2) 4-Phospho-L-aspartate <=> L-Aspartate 4-semialdehyde. Reaction R02291 (CY43_18385), as in step 2 of reaction sequence 12.
(3) L-Aspartate 4-semialdehyde <=> (2S,4S)-4-Hydroxy-2,3,4,5-tetrahydrodipicolinate. L-Aspartate 4-semialdehyde + Pyruvate <=> (2S,4S)-4-Hydroxy-2,3,4,5-tetrahydrodipicolinate + H2O (R10147, EC 4.3.3.7). Catalysed by 4-hydroxy-tetrahydrodipicolinate synthase: CY43_13300.
(4) (2S,4S)-4-Hydroxy-2,3,4,5-tetrahydrodipicolinate <=> 2,3,4,5-Tetrahydrodipicolinate. 2,3,4,5-Tetrahydrodipicolinate + NAD+ + H2O <=> (2S,4S)-4-Hydroxy-2,3,4,5-tetrahydrodipicolinate + NADH + H+ (R04198, EC 1.17.1.8). Catalysed by 4-hydroxy-tetrahydrodipicolinate reductase: CY43_00315. Alternatively: 2,3,4,5-Tetrahydrodipicolinate + NADP+ + H2O <=> (2S,4S)-4-Hydroxy-2,3,4,5-tetrahydrodipicolinate + NADPH + H+ (R04199, EC 1.17.1.8). Catalysed by 4-hydroxy-tetrahydrodipicolinate reductase: CY43_00315.
(5) 2,3,4,5-Tetrahydrodipicolinate <=> LL-2,6-Diaminoheptanedioate. Reaction R07613. No gene is listed for this step.
(6) LL-2,6-Diaminoheptanedioate <=> meso-2,6-Diaminoheptanedioate (R02735, EC 5.1.1.7). Catalysed by diaminopimelate epimerase: dapF (CY43_20655).
(7) meso-2,6-Diaminoheptanedioate <=> L-Lysine. meso-2,6-Diaminoheptanedioate <=> L-Lysine + CO2 (R00451, EC 4.1.1.20). Catalysed by diaminopimelate decarboxylase: CY43_15710.

Reaction sequence 21 (genes listed for only part of it)
(1) Chorismate <=> Anthranilate. Chorismate + Ammonia <=> Anthranilate + Pyruvate + H2O (R00985, EC 4.1.3.27). Catalysed by anthranilate synthase component I: CY43_08805. Alternatively: Chorismate + L-Glutamine <=> Anthranilate + Pyruvate + L-Glutamate (R00986, EC 4.1.3.27). Catalysed by anthranilate synthase component I: CY43_08805.
(2) Anthranilate <=> N-(5-Phospho-D-ribosyl)anthranilate. Reaction R01073. No gene is listed for this step.
(3) N-(5-Phospho-D-ribosyl)anthranilate <=> 1-(2-Carboxyphenylamino)-1-deoxy-D-ribulose 5-phosphate (R03509, EC 5.3.1.24). Catalysed by indole-3-glycerol phosphate synthase / phosphoribosylanthranilate isomerase: CY43_08815.
(4) 1-(2-Carboxyphenylamino)-1-deoxy-D-ribulose 5-phosphate <=> Indoleglycerol phosphate. 1-(2-Carboxyphenylamino)-1-deoxy-D-ribulose 5-phosphate <=> Indoleglycerol phosphate + CO2 + H2O (R03508, EC 4.1.1.48). Catalysed by indole-3-glycerol phosphate synthase / phosphoribosylanthranilate isomerase: CY43_08815.
(5) Indoleglycerol phosphate <=> L-Tryptophan. L-Serine + Indoleglycerol phosphate <=> L-Tryptophan + D-Glyceraldehyde 3-phosphate + H2O (R02722, EC 4.2.1.20). Catalysed by tryptophan synthase alpha chain: CY43_08825; tryptophan synthase beta chain: CY43_08820.

Reaction sequence 22 (genes listed for only part of it)
(1) Ammonia <=> L-Glutamine. ATP + L-Glutamate + Ammonia <=> ADP + Orthophosphate + L-Glutamine (R00253, EC 6.3.1.2). Catalysed by glutamine synthetase: glnA (CY43_20950).
(2) L-Glutamine <=> Carbamoyl phosphate. 2 ATP + L-Glutamine + HCO3- + H2O <=> 2 ADP + Orthophosphate + L-Glutamate + Carbamoyl phosphate (R00575, EC 6.3.5.5). Catalysed by carbamoyl-phosphate synthase large subunit: carB (CY43_00330); carbamoyl-phosphate synthase small subunit: CY43_00325.
(3) Carbamoyl phosphate <=> L-Citrulline. Carbamoyl phosphate + L-Ornithine <=> Orthophosphate + L-Citrulline (R01398, EC 2.1.3.3). Catalysed by ornithine carbamoyltransferase: CY43_23255, CY43_23275.
(4) L-Citrulline <=> N-(L-Arginino)succinate. ATP + L-Citrulline + L-Aspartate <=> AMP + Diphosphate + N-(L-Arginino)succinate (R01954, EC 6.3.4.5). Catalysed by argininosuccinate synthase: CY43_17130.
(5) N-(L-Arginino)succinate <=> L-Arginine. N-(L-Arginino)succinate <=> Fumarate + L-Arginine (R01086, EC 4.3.2.1). Catalysed by argininosuccinate lyase: CY43_21550.
(6) L-Arginine <=> CO2 + Ammonia. Reaction R13308. No gene is listed for this step.

Further reactions
- 3-Oxo-OPC8-CoA <=> OPC6-CoA. OPC6-CoA + Acetyl-CoA <=> CoA + 3-Oxo-OPC8-CoA (R07891, EC 2.3.1.16). Catalysed by acetyl-CoA acyltransferase: fadI (CY43_12780), fadA (CY43_20830).
- 3-Oxo-OPC6-CoA <=> OPC4-CoA. OPC4-CoA + Acetyl-CoA <=> CoA + 3-Oxo-OPC6-CoA (R07895, EC 2.3.1.16). Catalysed by acetyl-CoA acyltransferase: fadI, fadA.
- 3-Oxo-OPC4-CoA <=> (+)-7-Isojasmonic acid CoA. (+)-7-Isojasmonic acid CoA + Acetyl-CoA <=> CoA + 3-Oxo-OPC4-CoA (R07899, EC 2.3.1.16). Catalysed by acetyl-CoA acyltransferase: fadI, fadA.
- Acetyl-CoA <=> Acetoacetyl-CoA. 2 Acetyl-CoA <=> CoA + Acetoacetyl-CoA (R00238, EC 2.3.1.16, 2.3.1.9). Catalysed by acetyl-CoA C-acetyltransferase: CY43_15740; acetyl-CoA acyltransferase: fadI, fadA.
- trans-Anhydromevalonate 5-phosphate <=> Isopentenyl phosphate. trans-Anhydromevalonate 5-phosphate <=> Isopentenyl phosphate + CO2 (R12895, EC 4.1.1.126). Catalysed by flavin prenyltransferase: CY43_12610, CY43_15245.
- 2-Phosphoglycolate <=> Glycolate. 2-Phosphoglycolate + H2O <=> Glycolate + Orthophosphate (R01334, EC 3.1.3.18). Catalysed by phosphoglycolate phosphatase: CY43_18105.
- Hydrogen peroxide <=> Oxygen. 2 Hydrogen peroxide <=> Oxygen + 2 H2O (R00009, EC 1.11.1.6). Catalysed by catalase: katE (CY43_06715).
- Glycine <=> L-Serine. 5,10-Methylenetetrahydrofolate + Glycine + H2O <=> Tetrahydrofolate + L-Serine (R00945, EC 2.1.2.1). Catalysed by glycine hydroxymethyltransferase: CY43_13635.
- Hydroxypyruvate <=> D-Glycerate. D-Glycerate + NAD+ <=> Hydroxypyruvate + NADH + H+ (R01388, EC 1.1.1.81). Catalysed by glyoxylate/hydroxypyruvate/2-ketogluconate reductase: CY43_18930; glyoxylate/hydroxypyruvate reductase: ghrA (CY43_05795).
- Hydroxypyruvate <=> D-Glycerate. D-Glycerate + NADP+ <=> Hydroxypyruvate + NADPH + H+ (R01392, EC 1.1.1.79, 1.1.1.81). Catalysed by glyoxylate/hydroxypyruvate/2-ketogluconate reductase: CY43_18930; glyoxylate/hydroxypyruvate reductase: ghrA.
- Glycine <=> Ammonia. Glycine + Tetrahydrofolate + NAD+ <=> 5,10-Methylenetetrahydrofolate + Ammonia + CO2 + NADH + H+ (R01221, EC 1.4.1.27). Catalysed by glycine cleavage system P protein (glycine dehydrogenase): CY43_15920; dihydrolipoyl dehydrogenase: CY43_00770; glycine cleavage system T protein (aminomethyltransferase): gcvT (CY43_15930); glycine cleavage system H protein: CY43_15925.
- 3,4-Dihydroxy-L-phenylalanine <=> 4,5-seco-Dopa. 3,4-Dihydroxy-L-phenylalanine + Oxygen <=> 4,5-seco-Dopa (R08836, EC 1.13.11.-). Catalysed by 4,5-DOPA dioxygenase extradiol: CY43_16620.
- D-Fructose 6-phosphate <=> D-Mannose 6-phosphate. D-Mannose 6-phosphate <=> D-Fructose 6-phosphate (R00772, EC 5.3.1.8). Catalysed by mannose-6-phosphate isomerase: CY43_07465.
- D-Mannose 6-phosphate <=> D-Mannose 1-phosphate (R01818, EC 5.4.2.8). Catalysed by phosphomannomutase: CY43_11350.
- D-Mannose 1-phosphate <=> GDP-mannose. GTP + D-Mannose 1-phosphate <=> Diphosphate + GDP-mannose (R00885, EC 2.7.7.13). Catalysed by mannose-1-phosphate guanylyltransferase: CY43_11245, cpsB (CY43_11355).
- Anthraniloyl-CoA <=> 2-Methylquinolin-4-ol. Anthraniloyl-CoA + 2 Malonyl-CoA <=> 2-Methylquinolin-4-ol + 3 CO2 + 3 CoA (R12049, EC 2.3.1.-). Catalysed by acyl carrier protein: CY43_06095, iacP (CY43_15045).
- Indoleglycerol phosphate <=> Indole. Indoleglycerol phosphate <=> Indole + D-Glyceraldehyde 3-phosphate (R02340, EC 4.2.1.20). Catalysed by tryptophan synthase alpha chain: CY43_08825; tryptophan synthase beta chain: CY43_08820.
- L-Methionine <=> S-Adenosyl-L-methionine. Orthophosphate + Diphosphate + S-Adenosyl-L-methionine <=> ATP + L-Methionine + H2O (R00177, EC 2.5.1.6). Catalysed by S-adenosylmethionine synthetase: CY43_16110.
- Prephenate <=> L-Arogenate. Oxaloacetate + L-Arogenate <=> L-Aspartate + Prephenate (R01731, EC 2.6.1.57). Catalysed by aromatic-amino-acid transaminase: CY43_22180.
- L-Ornithine <=> D-Ornithine (R00672, EC 5.1.1.12). Catalysed by ornithine racemase: CY43_12620.
- L-Arogenate <=> L-Phenylalanine. L-Arogenate <=> L-Phenylalanine + H2O + CO2 (R00691, EC 4.2.1.51). Catalysed by chorismate mutase / prephenate dehydratase: pheA.
- L-Lysine <=> Cadaverine. L-Lysine <=> Cadaverine + CO2 (R00462, EC 4.1.1.18). Catalysed by lysine decarboxylase: CY43_01175, CY43_13655.
- L-Glutamate + L-Cysteine => gamma-L-Glutamyl-L-cysteine. ATP + L-Glutamate + L-Cysteine <=> ADP + Orthophosphate + gamma-L-Glutamyl-L-cysteine (R00894, EC 6.3.2.2). Catalysed by glutamate---cysteine ligase: CY43_14730.
- trans,trans-Farnesyl diphosphate <=> di-trans,poly-cis-Undecaprenyl diphosphate. trans,trans-Farnesyl diphosphate + 8 Isopentenyl diphosphate <=> di-trans,poly-cis-Undecaprenyl diphosphate + 8 Diphosphate (R06447, EC 2.5.1.31). Catalysed by undecaprenyl diphosphate synthase: CY43_01110.
- trans,trans-Farnesyl diphosphate <=> all-trans-Octaprenyl diphosphate. trans,trans-Farnesyl diphosphate + 5 Isopentenyl diphosphate <=> all-trans-Octaprenyl diphosphate + 5 Diphosphate (R09248, EC 2.5.1.90). Catalysed by octaprenyl-diphosphate synthase: CY43_17215.
- Acyl-carrier protein + Malonyl-CoA <=> Malonyl-[acyl-carrier protein]. Malonyl-CoA + Acyl-carrier protein <=> CoA + Malonyl-[acyl-carrier protein] (R01626, EC 2.3.1.39). Catalysed by [acyl-carrier-protein] S-malonyltransferase: CY43_06085.
- Acetyl-CoA <=> Malonyl-CoA. ATP + Acetyl-CoA + HCO3- <=> ADP + Orthophosphate + Malonyl-CoA (R00742, EC 6.4.1.2). Catalysed by acetyl-CoA carboxylase, biotin carboxylase subunit: CY43_17600; acetyl-CoA carboxylase carboxyl transferase subunit alpha: CY43_01165; acetyl-CoA carboxylase carboxyl transferase subunit beta: CY43_12665; acetyl-CoA carboxylase biotin carboxyl carrier protein: CY43_17595.
- Acetate <=> Acetyl-CoA. ATP + Acetate + CoA <=> AMP + Diphosphate + Acetyl-CoA (R00235, EC 6.2.1.1). Catalysed by acetyl-CoA synthetase: CY43_22315.
- Propanoyl-CoA + Acetyl-CoA <=> 2-Methylacetoacetyl-CoA. Propanoyl-CoA + Acetyl-CoA <=> CoA + 2-Methylacetoacetyl-CoA (R00927, EC 2.3.1.16). Catalysed by acetyl-CoA acyltransferase: fadI, fadA.
- cis-beta-D-Glucosyl-2-hydroxycinnamate <=> cis-2-Hydroxycinnamate. cis-beta-D-Glucosyl-2-hydroxycinnamate + H2O <=> cis-2-Hydroxycinnamate + D-Glucose (R04998, EC 3.2.1.21). Catalysed by beta-glucosidase: CY43_11655.
- Acetaldehyde <=> Acetate. Acetaldehyde + NADP+ + H2O <=> Acetate + NADPH + H+ (R00711, EC 1.2.1.-). Catalysed by aldehyde dehydrogenase: CY43_19100.
- Malonyl-CoA <=> Dodecanoyl-[acyl-carrier protein]. Malonyl-CoA + Acetyl-CoA <=> Dodecanoyl-[acyl-carrier protein] (R11671). Catalysed by 3-oxoacyl-[acyl-carrier protein] reductase: fabG (CY43_06090); enoyl-[acyl-carrier protein] reductase I: CY43_08680; [acyl-carrier-protein] S-malonyltransferase: CY43_06085.
- L-Aspartate <=> Oxaloacetate. L-Aspartate + 2-Oxoglutarate <=> Oxaloacetate + L-Glutamate (R00355, EC 2.6.1.1). Catalysed by aspartate aminotransferase: CY43_05100.
- Oxaloacetate <=> Phosphoenolpyruvate. ATP + Oxaloacetate <=> ADP + Phosphoenolpyruvate + CO2 (R00341, EC 4.1.1.49). Catalysed by phosphoenolpyruvate carboxykinase (ATP): CY43_18195.
- Pyruvate <=> Phosphoenolpyruvate. ATP + Pyruvate + H2O <=> AMP + Phosphoenolpyruvate + Orthophosphate (R00199, EC 2.7.9.2). Catalysed by pyruvate, water dikinase: CY43_06870.
- Pyruvate <=> Phosphoenolpyruvate. ATP + Pyruvate <=> ADP + Phosphoenolpyruvate (R00200, EC 2.7.1.40). Catalysed by pyruvate kinase: CY43_07010, CY43_09965.
- Pyruvate <=> Acetyl-CoA. Pyruvate + CoA + NAD+ <=> Acetyl-CoA + CO2 + NADH + H+ (R00209, EC 1.2.1.104). Catalysed by pyruvate dehydrogenase E1 component: aceE (CY43_00760); dihydrolipoyl dehydrogenase: CY43_00770; pyruvate dehydrogenase E2 component (dihydrolipoyllysine-residue acetyltransferase): aceF (CY43_00765).
- Pyruvate <=> Acetyl-CoA. 2 Reduced ferredoxin + Acetyl-CoA + CO2 + 2 H+ <=> 2 Oxidized ferredoxin + Pyruvate + CoA (R01196, EC 1.2.7.1). Catalysed by pyruvate-ferredoxin/flavodoxin oxidoreductase: CY43_08425.
- 4-Coumarate <=> 4-Hydroxystyrene. 4-Coumarate <=> 4-Hydroxystyrene + CO2 (R02952, EC 4.1.1.102). Catalysed by flavin prenyltransferase: CY43_12610, CY43_15245.
- Sinapyl alcohol <=> Syringyl lignin (R03919, EC 1.11.1.21). Catalysed by catalase-peroxidase: CY43_21470.
- L-Tyrosine <=> 3-(4-Hydroxyphenyl)pyruvate. L-Tyrosine + 2-Oxoglutarate <=> 3-(4-Hydroxyphenyl)pyruvate + L-Glutamate (R00734, EC 2.6.1.1, 2.6.1.57, 2.6.1.9). Catalysed by aspartate aminotransferase: CY43_05100; histidinol-phosphate aminotransferase: CY43_11180; aromatic-amino-acid transaminase: CY43_22180.
- Coniferyl alcohol <=> Guaiacyl lignin (R02596, EC 1.11.1.21). Catalysed by catalase-peroxidase: CY43_21470.
- 4-Coumaryl alcohol <=> p-Hydroxyphenyl lignin (R04007, EC 1.11.1.21). Catalysed by catalase-peroxidase: CY43_21470.
- Dimethylallyl diphosphate <=> tRNA containing 6-isopentenyladenosine. Dimethylallyl diphosphate + tRNA adenine <=> Diphosphate + tRNA containing 6-isopentenyladenosine (R01122, EC 2.5.1.75). Catalysed by tRNA dimethylallyltransferase: miaA (CY43_22735).
- Dimethylallyl diphosphate <=> 1-Hydroxy-2-methyl-2-butenyl 4-diphosphate. Dimethylallyl diphosphate + 2 Oxidized ferredoxin + H2O <=> 1-Hydroxy-2-methyl-2-butenyl 4-diphosphate + 2 Reduced ferredoxin + 2 H+ (R08210, EC 1.17.7.4). Catalysed by 4-hydroxy-3-methylbut-2-en-1-yl diphosphate reductase: ispH.
- Menaquinone <=> Menaquinol. Menaquinone + H+ + NADH <=> Menaquinol + NAD+ (R02964, EC 1.6.5.2). Catalysed by NAD(P)H dehydrogenase (quinone): CY43_05710; NAD(P)H dehydrogenase (quinone): CY43_22935.
- Isochorismate <=> (2S,3S)-2,3-Dihydro-2,3-dihydroxybenzoate. Isochorismate + H2O <=> (2S,3S)-2,3-Dihydro-2,3-dihydroxybenzoate + Pyruvate (R03037, EC 3.3.2.1). Catalysed by bifunctional isochorismate lyase / aryl carrier protein: CY43_03270.
- (2S,3S)-2,3-Dihydro-2,3-dihydroxybenzoate <=> 2,3-Dihydroxybenzoate. (2S,3S)-2,3-Dihydro-2,3-dihydroxybenzoate + NAD+ <=> 2,3-Dihydroxybenzoate + NADH + H+ (R01505, EC 1.3.1.28). Catalysed by 2,3-dihydro-2,3-dihydroxybenzoate dehydrogenase: CY43_03275.
- 2,3-Dihydroxybenzoate <=> Enterochelin. 6 ATP + 3 2,3-Dihydroxybenzoate + 3 L-Serine <=> Enterochelin + 6 AMP + 6 Diphosphate (R07644, EC 6.3.2.14). Catalysed by bifunctional isochorismate lyase / aryl carrier protein: CY43_03270; enterobactin synthetase component D / holo-[acyl-carrier protein] synthase: CY43_03205; 2,3-dihydroxybenzoate---[aryl-carrier protein] ligase: entE (CY43_03265); L-serine---[L-seryl-carrier protein] ligase: entF (CY43_03225).
- Phylloquinol <=> Phylloquinone. Phylloquinone + NADH + H+ <=> Phylloquinol + NAD+ (R03816, EC 1.6.5.2). Catalysed by NAD(P)H dehydrogenase (quinone): CY43_05710; NAD(P)H dehydrogenase (quinone): CY43_22935.
- L-Valine <=> 3-Methyl-2-oxobutanoic acid. L-Valine + Pyruvate <=> 3-Methyl-2-oxobutanoic acid + L-Alanine (R01215, EC 2.6.1.66). Catalysed by valine--pyruvate aminotransferase: avtA (CY43_19025); alanine-synthesizing transaminase: CY43_12480.
- 2-Oxoglutarate <=> Succinyl-CoA. 2-Oxoglutarate + CoA + NAD+ <=> Succinyl-CoA + CO2 + NADH + H+ (R08549, EC 1.2.1.105). Catalysed by 2-oxoglutarate dehydrogenase E1 component: CY43_03965; dihydrolipoyl dehydrogenase: CY43_00770; 2-oxoglutarate dehydrogenase E2 component (dihydrolipoamide succinyltransferase): CY43_03970.
- L-Glutamate <=> 2-Oxoglutarate. 2 L-Glutamate + NADP+ <=> L-Glutamine + 2-Oxoglutarate + NADPH + H+ (R00114, EC 1.4.1.13). Catalysed by glutamate synthase (NADPH) large chain: gltB (CY43_17345); glutamate synthase (NADPH) small chain: CY43_17350.
- L-Glutamate <=> L-Glutamyl 5-phosphate. ATP + L-Glutamate <=> ADP + L-Glutamyl 5-phosphate (R00239, EC 2.7.2.11). Catalysed by glutamate 5-kinase: CY43_01625.
- L-Glutamate <=> N-Acetyl-L-glutamate. Acetyl-CoA + L-Glutamate <=> CoA + N-Acetyl-L-glutamate (R00259, EC 2.3.1.1). Catalysed by amino-acid N-acetyltransferase: CY43_15605.
- N-Acetyl-L-glutamate <=> N-Acetyl-L-glutamate 5-phosphate. ATP + N-Acetyl-L-glutamate <=> ADP + N-Acetyl-L-glutamate 5-phosphate (R02649, EC 2.7.2.8). Catalysed by acetylglutamate kinase: CY43_21545.
- Uroporphyrinogen I <=> Coproporphyrinogen I. Uroporphyrinogen I <=> Coproporphyrinogen I + 4 CO2 (R04972, EC 4.1.1.37). Catalysed by uroporphyrinogen decarboxylase: hemE.
- Heme <=> Heme O. Heme + H2O + trans,trans-Farnesyl diphosphate <=> Heme O + Diphosphate (R07411, EC 2.5.1.141). Catalysed by heme o synthase: CY43_02535.
- 3-Phospho-D-glycerate <=> 3-Phospho-D-glyceroyl phosphate. ATP + 3-Phospho-D-glycerate <=> ADP + 3-Phospho-D-glyceroyl phosphate (R01512, EC 2.7.2.3). Catalysed by phosphoglycerate kinase: CY43_16005.
- 3-Phospho-D-glycerate <=> 3-Phosphonooxypyruvate. 3-Phospho-D-glycerate + NAD+ <=> 3-Phosphonooxypyruvate + NADH + H+ (R01513, EC 1.1.1.95). Catalysed by D-3-phosphoglycerate dehydrogenase / 2-oxoglutarate reductase: CY43_15965.
- L-Serine <=> Pyruvate. L-Serine <=> Pyruvate + Ammonia (R00220, EC 4.3.1.17, 4.3.1.19). Catalysed by L-serine dehydratase: CY43_09325, CY43_11805, CY43_15500, CY43_16885; threonine dehydratase: CY43_16905, CY43_20455.
- L-Serine <=> O-Phospho-L-serine. O-Phospho-L-serine + H2O <=> L-Serine + Orthophosphate (R00582, EC 3.1.3.3). Catalysed by phosphoserine phosphatase: serB (CY43_23820).
- O-Phospho-L-serine <=> 3-Phosphonooxypyruvate. O-Phospho-L-serine + 2-Oxoglutarate <=> 3-Phosphonooxypyruvate + L-Glutamate (R04173, EC 2.6.1.52). Catalysed by phosphoserine aminotransferase: CY43_04995.
- L-Cystathionine <=> L-Homocysteine. L-Cystathionine + H2O <=> L-Homocysteine + Ammonia + Pyruvate (R01286, EC 4.4.1.13). Catalysed by cysteine-S-conjugate beta-lyase: CY43_16475; cysteine-S-conjugate beta-lyase: CY43_07950.
- L-Homocysteine <=> L-Methionine. 5-Methyltetrahydrofolate + L-Homocysteine <=> Tetrahydrofolate + L-Methionine (R00946, EC 2.1.1.13). Catalysed by 5-methyltetrahydrofolate--homocysteine methyltransferase: metH (CY43_21870).
- 2-(2'-Methylthio)ethylmalic acid <=> 3-(2'-Methylthio)ethylmalic acid (R08620, EC 4.2.1.170). Catalysed by 3-isopropylmalate/(R)-2-methylmalate dehydratase large subunit: CY43_00550, CY43_01970.
- 2-Oxo-5-methylthiopentanoic acid <=> Homomethionine. 2-Oxo-5-methylthiopentanoic acid + L-Amino acid <=> Homomethionine + 2-Oxo acid (R08622, EC 2.6.1.-). Catalysed by branched-chain amino acid aminotransferase: CY43_20445.
- L-Homocysteine <=> L-Methionine. 5-Methyltetrahydropteroyltri-L-glutamate + L-Homocysteine <=> Tetrahydropteroyltri-L-glutamate + L-Methionine (R04405, EC 2.1.1.14). Catalysed by 5-methyltetrahydropteroyltriglutamate--homocysteine methyltransferase: CY43_20745.
- D-Glycerate <=> 2-Phospho-D-glycerate. D-Glycerate + ATP <=> 2-Phospho-D-glycerate + ADP (R08572, EC 2.7.1.165). Catalysed by glycerate 2-kinase: CY43_15440, CY43_16915.
- 2-Phospho-D-glycerate <=> Phosphoenolpyruvate. 2-Phospho-D-glycerate <=> Phosphoenolpyruvate + H2O (R00658, EC 4.2.1.11). Catalysed by enolase 1/2/3: eno (CY43_15400).
- 2-Phospho-D-glycerate <=> 3-Phospho-D-glycerate (R01518, EC 5.4.2.11, 5.4.2.12). Catalysed by 2,3-bisphosphoglycerate-dependent phosphoglycerate mutase: gpmA (CY43_04160); 2,3-bisphosphoglycerate-independent phosphoglycerate mutase: CY43_19220; 2,3-bisphosphoglycerate-dependent phosphoglycerate mutase: CY43_23855.
- Ammonia <=> Carbamoyl phosphate. ATP + Ammonia + HCO3- <=> ADP + Carbamoyl phosphate + H2O (R00150, EC 2.7.2.2). Catalysed by carbamate kinase: CY43_02945, CY43_23260.
- Ammonia <=> L-Glutamine. L-Glutamine + H2O <=> L-Glutamate + Ammonia (R00256, EC 3.5.1.2, 6.3.5.5). Catalysed by glutaminase: CY43_07770; carbamoyl-phosphate synthase large subunit: carB; carbamoyl-phosphate synthase small subunit: CY43_00325.
- L-Proline <=> (S)-1-Pyrroline-5-carboxylate. L-Proline + NAD+ <=> (S)-1-Pyrroline-5-carboxylate + NADH + H+ (R01248, EC 1.5.1.2). Catalysed by pyrroline-5-carboxylate reductase: CY43_02255.
- L-Proline <=> (S)-1-Pyrroline-5-carboxylate. L-Proline + NADP+ <=> (S)-1-Pyrroline-5-carboxylate + NADPH + H+ (R01251, EC 1.5.1.2). Catalysed by pyrroline-5-carboxylate reductase: CY43_02255.
- L-Proline <=> (S)-1-Pyrroline-5-carboxylate. L-Proline + Quinone <=> (S)-1-Pyrroline-5-carboxylate + Hydroquinone (R01253, EC 1.5.5.2). Catalysed by RHH-type transcriptional regulator, proline utilization regulon repressor / proline dehydrogenase / delta 1-pyrroline-5-carboxylate dehydrogenase: putA (CY43_05730).
- ATP + Glycerol <=> ADP + sn-Glycerol 3-phosphate (R00847, EC 2.7.1.30). Catalysed by glycerol kinase: glpK (CY43_21365).
- Links Glycerol and Glycerone. Glycerol + NAD+ <=> Glycerone + NADH + H+ (R01034, EC 1.1.1.6). Catalysed by glycerol dehydrogenase: gldA (CY43_18335), gldA (CY43_21480).
- Phosphatidate <=> CDP-diacylglycerol. CDP-diacylglycerol + H2O <=> CMP + Phosphatidate (R01797, EC 3.6.1.26). Catalysed by CDP-diacylglycerol pyrophosphatase: CY43_21255.
- CDP-diacylglycerol <=> Phosphatidylserine. CDP-diacylglycerol + L-Serine <=> CMP + Phosphatidylserine (R01800, EC 2.7.8.8). Catalysed by CDP-diacylglycerol---serine O-phosphatidyltransferase: pssA (CY43_14125).
- Phosphatidylserine <=> Phosphatidylethanolamine. Phosphatidylserine <=> Phosphatidylethanolamine + CO2 (R02055, EC 4.1.1.65). Catalysed by phosphatidylserine decarboxylase: psd (CY43_22675).
- Phosphatidate <=> CDP-diacylglycerol. CTP + Phosphatidate <=> Diphosphate + CDP-diacylglycerol (R01799, EC 2.7.7.41). Catalysed by phosphatidate cytidylyltransferase: cdsA (CY43_01115).
- Phosphatidate <=> 1-Acyl-sn-glycerol 3-phosphate. Phosphatidate + CoA <=> 1-Acyl-sn-glycerol 3-phosphate + Acyl-CoA (R02241, EC 2.3.1.51). Catalysed by 1-acyl-sn-glycerol-3-phosphate acyltransferase: CY43_16540.
- 1,2-Diacyl-sn-glycerol <=> Phosphatidate. ATP + 1,2-Diacyl-sn-glycerol <=> ADP + Phosphatidate (R02240, EC 2.7.1.107). Catalysed by diacylglycerol kinase (ATP): CY43_22120.
- Phosphatidylcholine <=> (9Z,12Z,15Z)-Octadecatrienoic acid. Phosphatidylcholine + H2O <=> 1-Acyl-sn-glycero-3-phosphocholine + (9Z,12Z,15Z)-Octadecatrienoic acid (R07859, EC 3.1.1.4). Catalysed by phospholipase A1/A2: CY43_20705.
- Phosphatidylcholine <=> (9Z,12Z,15Z)-Octadecatrienoic acid. Phosphatidylcholine + H2O <=> 2-Acyl-sn-glycero-3-phosphocholine + (9Z,12Z,15Z)-Octadecatrienoic acid (R07860, EC 3.1.1.32). Catalysed by phospholipase A1/A2: CY43_20705.

Name of this pathway: Biosynthesis of secondary metabolites - Salmonella enterica subsp. enterica serovar Typhimurium 138736
KEGG pathway seni01110
